Organism: Bacteroides sp. D1
Category: Metabolite Pathway / Metabolic
Propagated by homology from SMP0002090

## Description
Methylglyoxal, also known as pyruvaldehyde, is a cytotoxic compound derived from pyruvic acid. In E. coli, there are at least eight pathways that are responsible for the detoxification of methylglyoxal. The first reaction in this pathway is the reduction of pyruvaldehyde to (S)-lactaldehyde, along with the cofactor NADH, catalyzed by 2,5-diketo-D-gluconic acid reductase subunits A and B. Following this, (S)-lactaldehyde is dehydrogenated into L-lactic acid by the lactaldehyde dehydrogenase enzyme, also using NAD as a cofactor. Finally, L-lactic acid is converted to pyruvic acid by L-lactate dehydrogenase in a reaction involving the reduction of an electron acceptor. Pyruvic acid is then used in glycolysis and pyruvate dehydrogenase pathways.

Pathway: Methylglyoxal Degradation IV (SMP0531548)